1018_or_mb1_mdr_rdr_dp_mb2_lib_bz_fix (JorgeAEP/JorgeEspejel_MasterThesis): genome-scale metabolic model of an organism or community that the file does not name
File 1018_or_mb1_mdr_rdr_dp_mb2_lib_bz_fix.xml in the GitHub repository JorgeAEP/JorgeEspejel_MasterThesis.

The model has 2977 reactions, 1907 metabolites and 1644 genes. Metabolites by compartment: cytosol 1222, periplasm 359, extracellular space 326.
The model file names no subsystems; reactions are grouped by the subsystem or pathway that their identifiers have in BiGG, VMH, KEGG or MetaCyc, so a group may be only a fragment of its pathway.

Subsystems (reactions, genes):
- Exchange and demand reactions: 332, 0
- Transport, Inner Membrane: 249, 232
- Alternate Carbon Metabolism: 151, 171
- Transport, Outer Membrane Porin: 140, 6
- Fatty Acid Metabolism: 137, 16
- Transport: 128, 129
- Cofactor and Prosthetic Group Biosynthesis: 125, 143
- Glycerophospholipid metabolism: 124, 33
- Nucleotide Salvage Pathway: 118, 98
- PHAs Metabolism: 96, 7
- Transport, Outer Membrane: 86, 18
- Inorganic Ion Transport and Metabolism: 67, 81
- Membrane Lipid Metabolism: 55, 40
- Cell Envelope Biosynthesis: 48, 48
- Oxidative Phosphorylation: 46, 79
- Arginine and proline metabolism: 44, 47
- Reactions with no subsystem: 41, 29
- Transport, extracellular: 34, 21
- Murein Recycling: 32, 39
- Cholesterol degradation: 30, 13
- Transport, ABC system: 30, 40
- Purine and Pyrimidine Biosynthesis: 27, 34
- Valine, leucine, and isoleucine metabolism: 26, 44
- Alternate Carbon and Nitrogen source, Amines and Polyamines Metabolism: 25, 20
- Methionine Metabolism: 22, 27
- Tyrosine, Tryptophan, and Phenylalanine Metabolism: 22, 36
- Glycolysis / Gluconeogenesis: 21, 32
- Alternate Carbon and Nitrogen source, Dipeptide Metabolism: 19, 3
- Nitrogen metabolism: 19, 19
- Transport, solvent extrusion: 19, 16
- Cysteine Metabolism: 18, 29
- Citric Acid Cycle: 17, 38
- Aromatic Compounds Degradation, B Ketoadipate pathway: 16, 19
- Threonine and Lysine Metabolism: 16, 31
- Histidine metabolism: 16, 20
- Butanoate metabolism: 15, 23
- Amino Acid Metabolism: 15, 7
- Pyruvate metabolism: 14, 17
- Folate Metabolism: 14, 19
- Iron uptake and metabolism: 14, 12
- Pentose phosphate pathway: 14, 18
- Glycine and Serine Metabolism: 13, 23
- Lysine metabolism: 12, 12
- ATP-driven transport: 12, 18
- Murein Biosynthesis: 12, 12
- Lipids: 11, 9
- Valine, leucine and isoleucine degradation: 11, 28
- Xenobiotic tolerance: 11, 6
- Lipopolysaccharide Biosynthesis / Recycling: 11, 9
- Alanine and Aspartate Metabolism: 10, 21
- Carbohydrates and related molecules: 10, 7
- Amino acids and related molecules: 10, 5
- Alternate Carbon and Nitrogen source, D Amino acids Metabolism: 9, 2
- 4 hydroxyphenylacetate catabolism: 9, 10
- Aromatic Compound degradation: 9, 8
- Fatty Acid Degradation: 8, 12
- Sulfur metabolism: 8, 6
- Glycine, serine and threonine metabolism: 8, 9
- Phosphate and sulfur: 8, 2
- Cofactor and Prosthetic Group Metabolism: 8, 10
- Anaplerotic Reactions: 8, 8
- Metabolite Repair: 8, 2
- Alternate Carbon, Levulinate Metabolism: 7, 2
- Fructose and mannose metabolism: 7, 8
- Propanoate metabolism: 7, 8
- Glyoxylate and dicarboxylate metabolism: 7, 16
- Fatty acid activation: 7, 7
- Starch and sucrose metabolism: 7, 4
- Glutamate metabolism: 7, 11
- Tyrosine metabolism: 6, 13
- Aromatic Compounds Degradation, Nicotinic acid pathway: 6, 7
- Phenylalanine, tyrosine and tryptophan biosynthesis: 6, 5
- NAD Metabolism: 6, 5
- Glyoxylate Metabolism: 5, 9
- Vitamins and Cofactor Biosynthesis: 5, 3
- Purine metabolism: 5, 6
- Nucleotide Metabolism: 5, 5
- Redox Metabolism: 5, 7
- Alternate Carbon and Nitrogen source, Nucleotide Metabolism: 5, 3
- Other Amino Acid Metabolism: 5, 9
- Heavy Metal Tolerance: 5, 3
- Central Metabolism: 4, 6
- Secondary transporters: 4, 2
- Selenoamino acid metabolism: 4, 3
- Transport of unknown mechanism: 4, 0
- Lysine degradation: 4, 4
- Methylglyoxal Metabolism: 4, 13
- Nucleotides: 4, 4
- Pyrimidine catabolism: 4, 2
- Phenylalanine metabolism: 4, 10
- Alternate Carbon and Nitrogen source, Hydroxy proline metabolism: 3, 2
- Glycolysis: 3, 5
- Carbohydrate Metabolism: 3, 2
- Purine metabolism (De novo): 3, 4
- TCA cycle: 3, 7
- Stickland Reaction: 3, 2
- Glycerolipid metabolism: 3, 6
- Tryptophan metabolism: 3, 7
- Galactose metabolism: 3, 2
- Energy Metabolism: 3, 2
- Folate biosynthesis: 3, 4
- Pyrimidine metabolism: 3, 3
- Alternate Carbon, Ascorbate and Aldarate Metabolism: 3, 2
- Glutathione metabolism: 3, 8
- Terpenoid backbone biosynthesis: 3, 11
- Inorganic polyphosphates metabolism: 3, 2
- Fatty acid synthesis: 3, 2
- Lipid Metabolism: 2, 1
- Aromatic Acid Breakdown: 2, 3
- Pentose and glucuronate interconversions: 2, 1
- Riboflavin metabolism: 2, 5
- Vitamins & Cofactor Biosynthesis: 2, 1
- Purine synthesis: 2, 1
- Phosphonate and phosphinate metabolism: 2, 0
- beta-Alanine metabolism: 2, 4
- Alternate Carbon and Nitrogen source, Ectoine Metabolism: 2, 2
- ROS Detoxification: 2, 7
- Sulfite metabolism: 2, 6
- Aromatic Compounds Degradation, Phenylacetyl CoA Catabolom: 2, 1
- Fatty acid biosynthesis: 2, 1
- Lysine biosynthesis: 2, 2
- Phenylacetyl-CoA pathway: 2, 4
- Membrane bioenergetics: 2, 1
- PEP-dependent transporter: 2, 2
- Aromatic Compounds Degradation, Toluene Pathway: 2, 0
- Oxidoreduction of electron transfer metabolites: 2, 3
- Channel-type facilitator: 2, 3
- Biomass and maintenance functions: 2, 2
- Vitamin B6 metabolism: 2, 1
- Benzoate degradation: 1, 3
- Cofactor and Prosthetic Group Biosynthesis, Thiamine Metabolism: 1, 0
- PHB byosynthesis: 1, 1
- Amino acid metabolism: Valine, Leucine and Isoleucine biosynthesis: 1, 3
- Alternate Carbon, Butanediol Metabolism: 1, 5
- Coenzymes and prosthetic groups: 1, 1
- IMP Biosynthesis: 1, 1
- 1 2 Propanediol Catabolism: 1, 1
- Ubiquinone Biosynthesis: 1, 1
- Cofactor and Prosthetic Group Biosynthesis, Pantothenate and CoA Biosynthesis: 1, 1
- Urea cycle/amino group metabolism: 1, 1
- Cell Envelope Biosynthesis, Cellulose Metabolism: 1, 1
- Cellulose Metabolism: 1, 1
- Other function: 1, 1
- Carbon metabolism: 1, 3
- Methane metabolism: 1, 12
- Photosynthesis: 1, 2
- One carbon pool by folate: 1, 2
- Vitamin B12 and protoheme metabolism: 1, 0
- Membrane Metabolism: 1, 0
- Amino acid metabolism: Alanine, Aspartate and Glutamate metabolism: 1, 1
- Calvin cycle/Pentose phosphate pathway: 1, 1
- Hydrogen production: 1, 1
- Citrate cycle (TCA cycle): 1, 1
- Fatty acid elongation: 1, 2
- Cofactor and Prosthetic Group Biosynthesis, Terpenoid backbone biosynthesis: 1, 1
- Cysteine and methionine metabolism: 1, 1
- Inositol phosphate metabolism: 1, 1
- Inositol Metabolism: 1, 2
- Nicotinate and nicotinamide metabolism: 1, 1
- Other: 1, 0
- D-Arginine and D-ornithine metabolism: 1, 1
- ORN transport: 1, 1
- Photorespiration/Glyoxylate Degredation: 1, 1
- Porphyrin and chlorophyll metabolism: 1, 0
- Gluconeogenesis: 1, 2
- penicillin breakdown: 1, 1
- Glyoxylate Biosynthesis: 1, 0
- Aromatic Compounds Degradation, Homogentisate pathway: 1, 1
- Pyridoxine Metabolism: 1, 1
- Raffinose Metabolism: 1, 0
- Thiamine metabolism: 1, 1
- Aminosugar metabolism: 1, 0
- UREA CYCLE: 1, 8
- Nucleotides and nucleic acids: 1, 2

Biomass reaction Biomass reaction: 0.000223 10-Formyltetrahydrofolate [cytosol] + 0.513689 L-Alanine [cytosol] + 0.000223 S-Adenosyl-L-methionine [cytosol] + 0.295792 L-Arginine [cytosol] + 0.241055 L-Asparagine [cytosol] + 0.241055 L-Aspartate [cytosol] + 54.1248 ATP [cytosol] + 0.005205 Calcium [cytosol] + 0.005205 Chloride [cytosol] + 0.000576 Coenzyme A [cytosol] + 0.0001 Co2+ [cytosol] + 0.133508 CTP [cytosol] + 0.000709 Copper [cytosol] + 0.09158 L-Cysteine [cytosol] + 0.026166 DATP [cytosol] + 0.027017 DCTP [cytosol] + 0.027017 DGTP [cytosol] + 0.026166 DTTP [cytosol] + 0.000223 Flavin adenine dinucleotide oxidized [cytosol] + 0.006715 Fe2+ [cytosol] + 0.007808 Iron (Fe3+) [cytosol] + 0.26316 L-Glutamine [cytosol] + 0.26316 L-Glutamate [cytosol] + 0.612638 Glycine [cytosol] + 0.215096 GTP [cytosol] + 48.6015 H2O [cytosol] + 0.094738 L-Histidine [cytosol] + 0.290529 L-Isoleucine [cytosol] + 0.195193 Potassium [cytosol] + 0.019456 KDO(2)-lipid IV(A) [periplasm] + 0.450531 L-Leucine [cytosol] + 0.343161 L-Lysine [cytosol] + 0.153686 L-Methionine [cytosol] + 0.008675 Magnesium [cytosol] + 0.000223 5,10-Methylenetetrahydrofolate [cytosol] + 0.000691 Manganese [cytosol] + 0.0001 Menaquinol 8 [cytosol] + 0.013894 Two disacharide linked murein units, pentapeptide crosslinked tetrapeptide (A2pm->D-ala) (middle of chain) [periplasm] + 0.001831 Nicotinamide adenine dinucleotide [cytosol] + 0.000447 Nicotinamide adenine dinucleotide phosphate [cytosol] + 0.017868 Phosphatidylethanolamine (dihexadecanoyl, n-C16:0) [cytosol] + 0.045946 Phosphatidylethanolamine (dihexadecanoyl, n-C16:0) [periplasm] + 0.054154 Phosphatidylethanolamine (dihexadec-9enoyl, n-C16:1) [cytosol] + 0.02106 Phosphatidylethanolamine (dihexadec-9enoyl, n-C16:1) [periplasm] + 0.185265 L-Phenylalanine [cytosol] + 0.000223 Protoheme [cytosol] + 0.221055 L-Proline [cytosol] + 0.000223 Pyridoxal 5'-phosphate [cytosol] + 0.000223 Riboflavin [cytosol] + 0.215792 L-Serine [cytosol] + 0.000223 Siroheme [cytosol] + 0.004338 Sulfate [cytosol] + 0.000223 5,6,7,8-Tetrahydrofolate [cytosol] + 0.000223 Thiamine diphosphate [cytosol] + 0.253687 L-Threonine [cytosol] + 0.056843 L-Tryptophan [cytosol] + 0.137896 L-Tyrosine [cytosol] + 0.144104 UTP [cytosol] + 0.423162 L-Valine [cytosol] + 0.000341 Zinc [cytosol] => 53.95 ADP [cytosol] + 53.95 H+ [cytosol] + 53.9457 Phosphate [cytosol] + 0.773903 Diphosphate [cytosol]